Glyoxalase metabolism in Plasmodium falciparum 3D7
Subsystem of pfal_Schizont (Chenmengpin/computational-biology), a genome-scale metabolic model of Plasmodium falciparum 3D7. It holds 3 reactions and 5 genes.

1. hydroxyacylglutathione hydrolase, EC 3.1.2.6
   H2O + (R)-S-Lactoylglutathione → Reducedglutathione + H+ + D-Lactate  (cytosol)
   Genes: cGLO2 [PF3D7_0406400] or tGLO2 [PF3D7_1205700]

2. lactoylglutathione lyase (apicoplast)
   Reducedglutathione + Methylglyoxal → (R)-S-Lactoylglutathione  (apicoplast)
   Genes: GILP [PF3D7_0604700]

3. aldehyde reductase, EC 1.1.1.78, 1.1.1.79
   H+ + Methylglyoxal + Nicotinamideadeninedinucleotide-reduced ⇌ D_Lactaldehyde + Nicotinamideadeninedinucleotide  (cytosol)
   Genes: PF3D7_1364600 or PF3D7_1409100

Genes: cGLO2, tGLO2, GILP, PF3D7_1364600, PF3D7_1409100